A KEGG organism pathway
Organism: Lysinibacillus sp. YS11 (Prokaryotes > Bacteria > Bacilli > Lysinibacillus)
Projected from a reference pathway through KEGG orthologs, so not all of it need apply to this organism.

Reaction sequence 1:
Step 1: Tetrahydrofolate <=> 5,10-Methylenetetrahydrofolate. 5,10-Methylenetetrahydrofolate + Glycine + H2O <=> Tetrahydrofolate + L-Serine (R00945, EC 2.1.2.1). Catalysed by glycine hydroxymethyltransferase: LBYS11_02840.
Step 2: 5,10-Methylenetetrahydrofolate <=> 5,10-Methenyltetrahydrofolate. 5,10-Methylenetetrahydrofolate + NADP+ <=> 5,10-Methenyltetrahydrofolate + NADPH (R01220, EC 1.5.1.5). Catalysed by methylenetetrahydrofolate dehydrogenase (NADP+) / methenyltetrahydrofolate cyclohydrolase: LBYS11_14210.
Step 3: 5,10-Methenyltetrahydrofolate <=> 10-Formyltetrahydrofolate. 5,10-Methenyltetrahydrofolate + H2O <=> 10-Formyltetrahydrofolate + H+ (R01655, EC 3.5.4.9). Catalysed by methylenetetrahydrofolate dehydrogenase (NADP+) / methenyltetrahydrofolate cyclohydrolase: LBYS11_14210.
Step 4: 10-Formyltetrahydrofolate <=> Tetrahydrofolate. Tetrahydrofolate + Formate + ATP <=> ADP + Orthophosphate + 10-Formyltetrahydrofolate (R00943, EC 6.3.4.3). Catalysed by formate--tetrahydrofolate ligase: LBYS11_07855.

Further reactions:
  5-Methyltetrahydrofolate <=> Tetrahydrofolate. 5-Methyltetrahydrofolate + L-Homocysteine <=> Tetrahydrofolate + L-Methionine (R00946, EC 2.1.1.13). Catalysed by 5-methyltetrahydrofolate--homocysteine methyltransferase: metH (LBYS11_20260); methionine synthase / methylenetetrahydrofolate reductase (NADH): LBYS11_20265.
  Tetrahydrofolate <=> 5,10-Methylenetetrahydrofolate. [Protein]-S8-aminomethyldihydrolipoyllysine + Tetrahydrofolate <=> Dihydrolipoylprotein + 5,10-Methylenetetrahydrofolate + Ammonia (R04125, EC 2.1.2.10). Catalysed by glycine cleavage system T protein (aminomethyltransferase): gcvT (LBYS11_14450).
  5,10-Methylenetetrahydrofolate <=> Dihydrofolate. dUMP + 5,10-Methylenetetrahydrofolate <=> Dihydrofolate + dTMP (R02101, EC 2.1.1.45). Catalysed by thymidylate synthase: LBYS11_10325.
  Dihydrofolate <=> Tetrahydrofolate. Tetrahydrofolate + NAD+ <=> Dihydrofolate + NADH + H+ (R00936, EC 1.5.1.3). Catalysed by dihydrofolate reductase: LBYS11_10470.
  Dihydrofolate <=> Tetrahydrofolate. Tetrahydrofolate + NADP+ <=> Dihydrofolate + NADPH + H+ (R00939, EC 1.5.1.3). Catalysed by dihydrofolate reductase: LBYS11_10470.
  5,10-Methylenetetrahydrofolate => 5-Methyltetrahydrofolate. 5-Methyltetrahydrofolate + NAD+ <=> 5,10-Methylenetetrahydrofolate + NADH + H+ (R07168, EC 1.5.1.54). Catalysed by methionine synthase / methylenetetrahydrofolate reductase (NADH): LBYS11_20265.
  5,10-Methenyltetrahydrofolate => Folinic acid. Folinic acid <=> 5,10-Methenyltetrahydrofolate + H2O (R02300, EC 2.1.2.10). Catalysed by glycine cleavage system T protein (aminomethyltransferase): gcvT.
  Folinic acid => 5,10-Methenyltetrahydrofolate. ATP + Folinic acid + H+ <=> ADP + Orthophosphate + 5,10-Methenyltetrahydrofolate (R02301, EC 6.3.3.2). Catalysed by 5-formyltetrahydrofolate cyclo-ligase: LBYS11_14530.
  5,10-Methenyltetrahydrofolate => Tetrahydrofolate. 5'-Phosphoribosylglycinamide + 5,10-Methenyltetrahydrofolate + H2O <=> 5'-Phosphoribosyl-N-formylglycinamide + Tetrahydrofolate (R04326, EC 2.1.2.2). Catalysed by phosphoribosylglycinamide formyltransferase 1: LBYS11_20065.
  10-Formyltetrahydrofolate => Tetrahydrofolate. L-Methionyl-tRNA + 10-Formyltetrahydrofolate <=> Tetrahydrofolate + N-Formylmethionyl-tRNA (R03940, EC 2.1.2.9). Catalysed by methionyl-tRNA formyltransferase: LBYS11_04705.
  10-Formyltetrahydrofolate <=> Tetrahydrofolate. 10-Formyltetrahydrofolate + 5'-Phosphoribosylglycinamide <=> Tetrahydrofolate + 5'-Phosphoribosyl-N-formylglycinamide (R04325, EC 2.1.2.2). Catalysed by phosphoribosylglycinamide formyltransferase 1: LBYS11_20065.
  10-Formyltetrahydrofolate <=> Tetrahydrofolate. 10-Formyltetrahydrofolate + 1-(5'-Phosphoribosyl)-5-amino-4-imidazolecarboxamide <=> Tetrahydrofolate + 1-(5'-Phosphoribosyl)-5-formamido-4-imidazolecarboxamide (R04560, EC 2.1.2.3). Catalysed by phosphoribosylaminoimidazolecarboxamide formyltransferase / IMP cyclohydrolase: purH (LBYS11_20060).
  Folate => Tetrahydrofolate. Tetrahydrofolate + 2 NAD+ <=> Folate + 2 NADH + 2 H+ (R00937, EC 1.5.1.3). Catalysed by dihydrofolate reductase: LBYS11_10470.
  Folate => Tetrahydrofolate. Tetrahydrofolate + 2 NADP+ <=> Folate + 2 NADPH + 2 H+ (R00940, EC 1.5.1.3). Catalysed by dihydrofolate reductase: LBYS11_10470.
  Folate <=> Dihydrofolate. Dihydrofolate + NAD+ <=> Folate + NADH + H+ (R02235, EC 1.5.1.3). Catalysed by dihydrofolate reductase: LBYS11_10470.
  Folate <=> Dihydrofolate. Dihydrofolate + NADP+ <=> Folate + NADPH + H+ (R02236, EC 1.5.1.3). Catalysed by dihydrofolate reductase: LBYS11_10470.

The pathway described above: One carbon pool by folate - Lysinibacillus sp. YS11
KEGG pathway lys00670
Class: Metabolism > Metabolism of cofactors and vitamins

Modules complete in this genome:
  C1-unit interconversion, prokaryotes (M00140)
  Glycine cleavage system (M00621)
